De Novo Triacylglycerol Biosynthesis TG(16:0/20:1(11Z)/22:6(4Z,7Z,10Z,13Z,16Z,19Z)) (SMP0074099, PW075115)

Organism: Bos taurus
Category: Metabolic
Propagated by homology from PW018749

Description
A triglyceride (TG, triacylglycerol, TAG, or triacylglyceride) is an ester derived from glycerol and three fatty acids. Triglycerides are the main constituents of body fat in humans and other animals, as well as vegetable fat. They are also present in the blood to enable the bidirectional transference of adipose fat and blood glucose from the liver, and are a major component of human skin oils (Wikipedia). De novo biosynthesis of triglycerides is also known as the phosphatidic acid pathway, and it is mainly associated with the liver and adipose tissue. All membrane-localized enzymes are coloured dark green in the image. First, dihydroxyacetone phosphate (or glycerone phosphate) from glycolysis is used by the cytosolic enzyme glycerol-3-phosphate dehydrogenase [NAD(+)] to synthesize sn-glycerol 3-phosphate. Second, the mitochondrial outer membrane enzyme glycerol-3-phosphate acyltransferase esterifies an acyl-group to the sn-1 position of sn-glycerol 3-phosphate to form 1-acyl-sn-glycerol 3-phosphate (lysophosphatidic acid or LPA). The next three steps are localized to the endoplasmic reticulum membrane. The enzyme 1-acyl-sn-glycerol-3-phosphate acyltransferase converts LPA into phosphatidic acid (1,2-diacyl-sn-glycerol 3-phosphate) by esterifying an acyl-group to the sn-2 position of the glycerol backbone. Next, magnesium-dependent phosphatidate phosphatase catalyzes the conversion of phosphatidic acid into diacylglycerol. Last, the enzyme diacylglycerol O-acyltransferase synthesizes triacylglycerol from diacylglycerol and a fatty acyl-CoA.

Reactions
1. NADH + Dihydroxyacetone phosphate + Hydrogen Ion => NAD + Glycerol 3-phosphate; catalyst: Glycerol-3-phosphate dehydrogenase [NAD(+)], cytoplasmic (GPD1)
2. Palmityl-CoA + Glycerol 3-phosphate => Coenzyme A + LPA(16:0/0:0); catalyst: Dihydroxyacetone phosphate acyltransferase (GNPAT)
3. Transport: LPA(16:0/0:0) [Mitochondrial Outer Membrane] => LPA(16:0/0:0) [Endoplasmic Reticulum Membrane]
4. Gondoyl-CoA + LPA(16:0/0:0) => Coenzyme A + PA(16:0/20:1(11Z)); catalyst: 1-acyl-sn-glycerol-3-phosphate acyltransferase alpha (AGPAT1)
5. Water + PA(16:0/20:1(11Z)) => DG(16:0/20:1(11Z)/0:0) + Phosphate; catalyst: Lipin 1 (LPIN1)
6. DG(16:0/20:1(11Z)/0:0) + Docosahexaenoyl-CoA => Coenzyme A + TG(16:0/20:1(11Z)/22:6(4Z,7Z,10Z,13Z,16Z,19Z)); catalyst: Diacylglycerol O-acyltransferase 1 (DGAT1)

Linked pathways
Glycolysis via Dihydroxyacetone phosphate

Proteins
Glycerol-3-phosphate dehydrogenase [NAD(+)], cytoplasmic (GPD1, Q5EA88); Dihydroxyacetone phosphate acyltransferase (GNPAT, A4IF87); Lipin 1 (LPIN1, E1BPE8); Diacylglycerol O-acyltransferase 1 (DGAT1, Q8MK44); 1-acyl-sn-glycerol-3-phosphate acyltransferase alpha (AGPAT1, Q95JH2)

Metabolites
Coenzyme A; DG(16:0/20:1(11Z)/0:0); Dihydroxyacetone phosphate; Docosahexaenoyl-CoA; Glycerol 3-phosphate; Gondoyl-CoA; Hydrogen Ion; LPA(16:0/0:0); NAD; NADH; PA(16:0/20:1(11Z)); Palmityl-CoA; Phosphate; TG(16:0/20:1(11Z)/22:6(4Z,7Z,10Z,13Z,16Z,19Z)); Water

References
PMID 8944226